Enterobacter-Hormaechei (paromita98/RECONSTRUCTION-OF-GENOME-SCALE-METABOLIC-MODEL): L-ascorbate biosynthesis IV (animals, D-glucuronate pathway)
Organism: Enterobacter hormaechei
5 reactions.

1. D-Glucono-1,5-lactone lactonohydrolase (rxn01107_c0), EC 3.1.1.17
   H2O + Gluconolactone -> H+ + GLCN  (cytosol)

2. L-Arabinono-1,5-lactone lactonohydrolase (rxn01829_c0), EC 3.1.1.17
   H2O + L-Arabinono-1,5-lactone -> H+ + L-Arabinonate  (cytosol)

3. L-Gulono-1,4-lactone lactonohydrolase (rxn02100_c0), EC 3.1.1.17
   H2O + L-Gulonolactone <-> H+ + Gulonate  (cytosol)

4. epsilon-Caprolactone lactonohydrolase (rxn02663_c0), EC 3.1.1.17
   H2O + 2-Oxepanone -> H+ + 6-Hydroxyhexanoate  (cytosol)

5. L-Dehydroascorbate lactonohydrolase (rxn03275_c0), EC 3.1.1.17
   H2O + Dehydroascorbate -> 2,3-Dioxo-L-gulonate  (cytosol)